Formation and hydrolysis of cholesterol esters in Homo sapiens
Subsystem of NCI_H226 (SysBioChalmers/EnzymeConstrained_humanModels), a genome-scale metabolic model of Homo sapiens. It holds 132 reactions and 2 genes.

1. HMR_3540, EC 3.1.1.13
   cholesterol-ester-myrist + H2O => cholesterol + H+ + myristic acid  (lysosome)
   Genes: LIPA

2. HMR_3545, EC 3.1.1.13
   cholesterol-ester-palm + H2O => cholesterol + H+ + palmitate  (lysosome)
   Genes: LIPA
   Evidence: PMID 11230747, 8112342

3. HMR_3547, EC 3.1.1.13
   cholesterol-ester-palmn + H2O => cholesterol + H+ + palmitolate  (lysosome)
   Genes: LIPA

4. HMR_3551, EC 3.1.1.13
   cholesterol-ester-stea + H2O => cholesterol + H+ + stearate  (lysosome)
   Genes: LIPA
   Evidence: PMID 11230747, 8112342

5. HMR_3552, EC 3.1.1.13
   cholesterol-ester-ol + H2O => cholesterol + H+ + oleate  (lysosome)
   Genes: LIPA
   Evidence: PMID 11230747, 8112342

6. HMR_3554, EC 3.1.1.13
   cholesterol-ester-cis-vac + H2O => cholesterol + cis-vaccenic acid + H+  (lysosome)
   Genes: LIPA

7. HMR_3574, EC 3.1.1.13
   cholesterol-ester-linolen + H2O => cholesterol + H+ + linolenate  (lysosome)
   Genes: LIPA

8. HMR_3575, EC 3.1.1.13
   cholesterol-ester-6,9,12,15-octa + H2O => cholesterol + H+ + stearidonic acid  (lysosome)
   Genes: LIPA

9. HMR_3576, EC 3.1.1.13
   cholesterol-ester-8,11,14,17-eico + H2O => cholesterol + H+ + omega-3-arachidonic acid  (lysosome)
   Genes: LIPA

10. HMR_3577, EC 3.1.1.13
   cholesterol-ester-5,8,11,14,17-eico + H2O => cholesterol + EPA + H+  (lysosome)
   Genes: LIPA

11. HMR_3578, EC 3.1.1.13
   cholesterol-ester-7,10,13,16,19-docosa + H2O => cholesterol + DPA + H+  (lysosome)
   Genes: LIPA

12. HMR_3581, EC 3.1.1.13
   cholesterol-ester-4,7,10,13,16,19-doco + H2O => cholesterol + DHA + H+  (lysosome)
   Genes: LIPA

13. HMR_3586, EC 3.1.1.13
   cholesterol-ester-lin + H2O => cholesterol + H+ + linoleate  (lysosome)
   Genes: LIPA
   Evidence: PMID 11230747, 8112342

14. HMR_3587, EC 3.1.1.13
   cholesterol-ester-gamma-lin + H2O => cholesterol + gamma-linolenate + H+  (lysosome)
   Genes: LIPA

15. HMR_3588, EC 3.1.1.13
   cholesterol-ester-dihomo-gamma + H2O => cholesterol + dihomo-gamma-linolenate + H+  (lysosome)
   Genes: LIPA

16. HMR_3589, EC 3.1.1.13
   cholesterol-ester-arach + H2O => arachidonate + cholesterol + H+  (lysosome)
   Genes: LIPA
   Evidence: PMID 11230747, 8112342

17. HMR_3590, EC 3.1.1.13
   cholesterol-ester-7,10,13,16-docosa + H2O => adrenic acid + cholesterol + H+  (lysosome)
   Genes: LIPA

18. HMR_3593, EC 3.1.1.13
   cholesterol-ester-4,7,10,13,16-docosa + H2O => (4Z,7Z,10Z,13Z,16Z)-DPA + cholesterol + H+  (lysosome)
   Genes: LIPA

19. Acyl Coenzyme A:Cholesterol O-Acyltransferase (HMR_3625), EC 2.3.1.26
   cholesterol + lauroyl-CoA => cholesterol-ester-laur + CoA  (endoplasmic reticulum)
   Genes: SOAT1

20. Steryl-Ester Acylhydrolase (HMR_3684), EC 3.1.1.13
   cholesterol-ester-laur + H2O => cholesterol + H+ + lauric acid  (endoplasmic reticulum)
   Genes: LIPA

21. Acyl Coenzyme A:Cholesterol O-Acyltransferase (HMR_3626), EC 2.3.1.26
   cholesterol + tridecanoyl-CoA => cholesterol-ester-tridec + CoA  (endoplasmic reticulum)
   Genes: SOAT1

22. Steryl-Ester Acylhydrolase (HMR_3685), EC 3.1.1.13
   cholesterol-ester-tridec + H2O => cholesterol + H+ + tridecylic acid  (endoplasmic reticulum)
   Genes: LIPA

23. Acyl Coenzyme A:Cholesterol O-Acyltransferase (HMR_3627), EC 2.3.1.26
   cholesterol + myristoyl-CoA => cholesterol-ester-myrist + CoA  (endoplasmic reticulum)
   Genes: SOAT1

24. Steryl-Ester Acylhydrolase (HMR_3686), EC 3.1.1.13
   cholesterol-ester-myrist + H2O => cholesterol + H+ + myristic acid  (endoplasmic reticulum)
   Genes: LIPA

25. Acyl Coenzyme A:Cholesterol O-Acyltransferase (HMR_3628), EC 2.3.1.26
   (9E)-tetradecenoyl-CoA + cholesterol => cholesterol-ester-9-tetrade + CoA  (endoplasmic reticulum)
   Genes: SOAT1

26. Steryl-Ester Acylhydrolase (HMR_3687), EC 3.1.1.13
   cholesterol-ester-9-tetrade + H2O => (9E)-tetradecenoic acid + cholesterol + H+  (endoplasmic reticulum)
   Genes: LIPA

27. Acyl Coenzyme A:Cholesterol O-Acyltransferase (HMR_3629), EC 2.3.1.26
   (7Z)-tetradecenoyl-CoA + cholesterol => cholesterol-ester-7-tetrade + CoA  (endoplasmic reticulum)
   Genes: SOAT1

28. Steryl-Ester Acylhydrolase (HMR_3688), EC 3.1.1.13
   cholesterol-ester-7-tetrade + H2O => (7Z)-tetradecenoic acid + cholesterol + H+  (endoplasmic reticulum)
   Genes: LIPA

29. Acyl Coenzyme A:Cholesterol O-Acyltransferase (HMR_3630), EC 2.3.1.26
   5-tetradecenoyl-CoA + cholesterol => cholesterol-ester-5-tetra + CoA  (endoplasmic reticulum)
   Genes: SOAT1

30. Steryl-Ester Acylhydrolase (HMR_3689), EC 3.1.1.13
   cholesterol-ester-5-tetra + H2O => cholesterol + H+ + physeteric acid  (endoplasmic reticulum)
   Genes: LIPA

31. Acyl Coenzyme A:Cholesterol O-Acyltransferase (HMR_3631), EC 2.3.1.26
   cholesterol + pentadecanoyl-CoA => cholesterol-ester-penta + CoA  (endoplasmic reticulum)
   Genes: SOAT1

32. Steryl-Ester Acylhydrolase (HMR_3690), EC 3.1.1.13
   cholesterol-ester-penta + H2O => cholesterol + H+ + pentadecylic acid  (endoplasmic reticulum)
   Genes: LIPA

33. HMR_3632, EC 2.3.1.26
   cholesterol + palmitoyl-CoA => cholesterol-ester-palm + CoA  (endoplasmic reticulum)
   Genes: SOAT1
   Evidence: PMID 2760547, 7822296, 9242919

34. HMR_3691, EC 3.1.1.13
   cholesterol-ester-palm + H2O => cholesterol + H+ + palmitate  (endoplasmic reticulum)
   Genes: LIPA
   Evidence: PMID 11230747, 8112342

35. Acyl Coenzyme A:Cholesterol O-Acyltransferase (HMR_3633), EC 2.3.1.26
   7-hexadecenoyl-CoA + cholesterol => cholesterol-ester-7-hexa + CoA  (endoplasmic reticulum)
   Genes: SOAT1

36. Steryl-Ester Acylhydrolase (HMR_3692), EC 3.1.1.13
   cholesterol-ester-7-hexa + H2O => 7-palmitoleic acid + cholesterol + H+  (endoplasmic reticulum)
   Genes: LIPA

37. HMR_3634, EC 2.3.1.26
   cholesterol + palmitoleoyl-CoA => cholesterol-ester-palmn + CoA  (endoplasmic reticulum)
   Genes: SOAT1
   Evidence: PMID 2760547, 7822296, 9242919

38. HMR_3693, EC 3.1.1.13
   cholesterol-ester-palmn + H2O => cholesterol + H+ + palmitolate  (endoplasmic reticulum)
   Genes: LIPA
   Evidence: PMID 11230747, 8112342

39. Acyl Coenzyme A:Cholesterol O-Acyltransferase (HMR_3635), EC 2.3.1.26
   cholesterol + heptadecanoyl-CoA => cholesterol-ester-hepta + CoA  (endoplasmic reticulum)
   Genes: SOAT1

40. Steryl-Ester Acylhydrolase (HMR_3694), EC 3.1.1.13
   cholesterol-ester-hepta + H2O => cholesterol + H+ + margaric acid  (endoplasmic reticulum)
   Genes: LIPA

41. Acyl Coenzyme A:Cholesterol O-Acyltransferase (HMR_3636), EC 2.3.1.26
   (10Z)-heptadecenoyl-CoA + cholesterol => cholesterol-ester-10-hepta + CoA  (endoplasmic reticulum)
   Genes: SOAT1

42. Steryl-Ester Acylhydrolase (HMR_3695), EC 3.1.1.13
   cholesterol-ester-10-hepta + H2O => (10Z)-heptadecenoic acid + cholesterol + H+  (endoplasmic reticulum)
   Genes: LIPA

43. Acyl Coenzyme A:Cholesterol O-Acyltransferase (HMR_3637), EC 2.3.1.26
   9-heptadecenoyl-CoA + cholesterol => cholesterol-ester-9-heptade + CoA  (endoplasmic reticulum)
   Genes: SOAT1

44. Steryl-Ester Acylhydrolase (HMR_3696), EC 3.1.1.13
   cholesterol-ester-9-heptade + H2O => 9-heptadecylenic acid + cholesterol + H+  (endoplasmic reticulum)
   Genes: LIPA

45. HMR_3638, EC 2.3.1.26
   cholesterol + stearoyl-CoA => cholesterol-ester-stea + CoA  (endoplasmic reticulum)
   Genes: SOAT1
   Evidence: PMID 2760547, 7822296, 9242919

46. HMR_3697, EC 3.1.1.13
   cholesterol-ester-stea + H2O => cholesterol + H+ + stearate  (endoplasmic reticulum)
   Genes: LIPA
   Evidence: PMID 11230747, 8112342

47. Acyl Coenzyme A:Cholesterol O-Acyltransferase (HMR_3639), EC 2.3.1.26
   (13Z)-octadecenoyl-CoA + cholesterol => cholesterol-ester-13-octade + CoA  (endoplasmic reticulum)
   Genes: SOAT1

48. Steryl-Ester Acylhydrolase (HMR_3698), EC 3.1.1.13
   cholesterol-ester-13-octade + H2O => (13Z)-octadecenoic acid + cholesterol + H+  (endoplasmic reticulum)
   Genes: LIPA

49. Acyl Coenzyme A:Cholesterol O-Acyltransferase (HMR_3640), EC 2.3.1.26
   cholesterol + cis-vaccenoyl-CoA => cholesterol-ester-cis-vac + CoA  (endoplasmic reticulum)
   Genes: SOAT1

50. Steryl-Ester Acylhydrolase (HMR_3699), EC 3.1.1.13
   cholesterol-ester-cis-vac + H2O => cholesterol + cis-vaccenic acid + H+  (endoplasmic reticulum)
   Genes: LIPA

51. HMR_3641, EC 2.3.1.26
   cholesterol + oleoyl-CoA => cholesterol-ester-ol + CoA  (endoplasmic reticulum)
   Genes: SOAT1
   Evidence: PMID 2760547, 7822296, 9242919

52. HMR_3700, EC 3.1.1.13
   cholesterol-ester-ol + H2O => cholesterol + H+ + oleate  (endoplasmic reticulum)
   Genes: LIPA
   Evidence: PMID 11230747, 8112342

53. Acyl Coenzyme A:Cholesterol O-Acyltransferase (HMR_3642), EC 2.3.1.26
   (9E)-octadecenoyl-CoA + cholesterol => cholesterol-ester-9-octa + CoA  (endoplasmic reticulum)
   Genes: SOAT1

54. Steryl-Ester Acylhydrolase (HMR_3701), EC 3.1.1.13
   cholesterol-ester-9-octa + H2O => cholesterol + elaidate + H+  (endoplasmic reticulum)
   Genes: LIPA

55. HMR_3643, EC 2.3.1.26
   (7Z)-octadecenoyl-CoA + cholesterol => cholesterol-ester-7-octade + CoA  (endoplasmic reticulum)
   Genes: SOAT1

56. Acyl Coenzyme A:Cholesterol O-Acyltransferase (HMR_3644), EC 2.3.1.26
   (6Z,9Z)-octadecadienoyl-CoA + cholesterol => cholesterol-ester-6,9-octa + CoA  (endoplasmic reticulum)
   Genes: SOAT1

57. Steryl-Ester Acylhydrolase (HMR_3703), EC 3.1.1.13
   cholesterol-ester-6,9-octa + H2O => (6Z,9Z)-octadecadienoic acid + cholesterol + H+  (endoplasmic reticulum)
   Genes: LIPA

58. Acyl Coenzyme A:Cholesterol O-Acyltransferase (HMR_3645), EC 2.3.1.26
   cholesterol + nonadecanoyl-CoA => cholesterol-ester-nanode + CoA  (endoplasmic reticulum)
   Genes: SOAT1

59. Steryl-Ester Acylhydrolase (HMR_3704), EC 3.1.1.13
   cholesterol-ester-nanode + H2O => cholesterol + H+ + nonadecylic acid  (endoplasmic reticulum)
   Genes: LIPA

60. Acyl Coenzyme A:Cholesterol O-Acyltransferase (HMR_3646), EC 2.3.1.26
   cholesterol + eicosanoyl-CoA => cholesterol-ester-eico + CoA  (endoplasmic reticulum)
   Genes: SOAT1

61. Steryl-Ester Acylhydrolase (HMR_3705), EC 3.1.1.13
   cholesterol-ester-eico + H2O => cholesterol + eicosanoate + H+  (endoplasmic reticulum)
   Genes: LIPA

62. Acyl Coenzyme A:Cholesterol O-Acyltransferase (HMR_3647), EC 2.3.1.26
   (13Z)-eicosenoyl-CoA + cholesterol => cholesterol-ester-13-eicose + CoA  (endoplasmic reticulum)
   Genes: SOAT1

63. Steryl-Ester Acylhydrolase (HMR_3706), EC 3.1.1.13
   cholesterol-ester-13-eicose + H2O => (13Z)-eicosenoic acid + cholesterol + H+  (endoplasmic reticulum)
   Genes: LIPA

64. Acyl Coenzyme A:Cholesterol O-Acyltransferase (HMR_3648), EC 2.3.1.26
   (11Z)-eicosenoyl-CoA + cholesterol => cholesterol-ester-11-eico + CoA  (endoplasmic reticulum)
   Genes: SOAT1

65. Steryl-Ester Acylhydrolase (HMR_3707), EC 3.1.1.13
   cholesterol-ester-11-eico + H2O => cholesterol + cis-gondoic acid + H+  (endoplasmic reticulum)
   Genes: LIPA

66. Acyl Coenzyme A:Cholesterol O-Acyltransferase (HMR_3649), EC 2.3.1.26
   9-eicosenoyl-CoA + cholesterol => cholesterol-ester-9-eicose + CoA  (endoplasmic reticulum)
   Genes: SOAT1

67. Steryl-Ester Acylhydrolase (HMR_3708), EC 3.1.1.13
   cholesterol-ester-9-eicose + H2O => 9-eicosenoic acid + cholesterol + H+  (endoplasmic reticulum)
   Genes: LIPA

68. Acyl Coenzyme A:Cholesterol O-Acyltransferase (HMR_3650), EC 2.3.1.26
   (8Z,11Z)-eicosadienoyl-CoA + cholesterol => cholesterol-ester-8,11-eico + CoA  (endoplasmic reticulum)
   Genes: SOAT1

69. Steryl-Ester Acylhydrolase (HMR_3709), EC 3.1.1.13
   cholesterol-ester-8,11-eico + H2O => 8,11-eicosadienoic acid + cholesterol + H+  (endoplasmic reticulum)
   Genes: LIPA

70. Acyl Coenzyme A:Cholesterol O-Acyltransferase (HMR_3651), EC 2.3.1.26
   (5Z,8Z,11Z)-eicosatrienoyl-CoA + cholesterol => cholesterol-ester-5,8,11-eico + CoA  (endoplasmic reticulum)
   Genes: SOAT1

71. Steryl-Ester Acylhydrolase (HMR_3710), EC 3.1.1.13
   cholesterol-ester-5,8,11-eico + H2O => cholesterol + H+ + mead acid  (endoplasmic reticulum)
   Genes: LIPA

72. Acyl Coenzyme A:Cholesterol O-Acyltransferase (HMR_3652), EC 2.3.1.26
   cholesterol + heneicosanoyl-CoA => cholesterol-ester-heneico + CoA  (endoplasmic reticulum)
   Genes: SOAT1

73. Steryl-Ester Acylhydrolase (HMR_3711), EC 3.1.1.13
   cholesterol-ester-heneico + H2O => cholesterol + H+ + henicosanoic acid  (endoplasmic reticulum)
   Genes: LIPA

74. Acyl Coenzyme A:Cholesterol O-Acyltransferase (HMR_3653), EC 2.3.1.26
   cholesterol + docosanoyl-CoA => cholesterol-ester-docosa + CoA  (endoplasmic reticulum)
   Genes: SOAT1

75. Steryl-Ester Acylhydrolase (HMR_3712), EC 3.1.1.13
   cholesterol-ester-docosa + H2O => behenic acid + cholesterol + H+  (endoplasmic reticulum)
   Genes: LIPA

76. Acyl Coenzyme A:Cholesterol O-Acyltransferase (HMR_3654), EC 2.3.1.26
   (13Z)-docosenoyl-CoA + cholesterol => cholesterol-ester-13-docose + CoA  (endoplasmic reticulum)
   Genes: SOAT1

77. Steryl-Ester Acylhydrolase (HMR_3713), EC 3.1.1.13
   cholesterol-ester-13-docose + H2O => cholesterol + cis-erucic acid + H+  (endoplasmic reticulum)
   Genes: LIPA

78. Acyl Coenzyme A:Cholesterol O-Acyltransferase (HMR_3655), EC 2.3.1.26
   (11Z)-docosenoyl-CoA + cholesterol => cholesterol-ester-11-docose + CoA  (endoplasmic reticulum)
   Genes: SOAT1

79. Steryl-Ester Acylhydrolase (HMR_3714), EC 3.1.1.13
   cholesterol-ester-11-docose + H2O => cholesterol + cis-cetoleic acid + H+  (endoplasmic reticulum)
   Genes: LIPA

80. Acyl Coenzyme A:Cholesterol O-Acyltransferase (HMR_3656), EC 2.3.1.26
   cholesterol + tricosanoyl-CoA => cholesterol-ester-trico + CoA  (endoplasmic reticulum)
   Genes: SOAT1

81. Steryl-Ester Acylhydrolase (HMR_3715), EC 3.1.1.13
   cholesterol-ester-trico + H2O => cholesterol + H+ + tricosanoic acid  (endoplasmic reticulum)
   Genes: LIPA

82. Acyl Coenzyme A:Cholesterol O-Acyltransferase (HMR_3657), EC 2.3.1.26
   cholesterol + tetracosanoyl-CoA => cholesterol-ester-tetraco + CoA  (endoplasmic reticulum)
   Genes: SOAT1

83. Steryl-Ester Acylhydrolase (HMR_3716), EC 3.1.1.13
   cholesterol-ester-tetraco + H2O => cholesterol + H+ + lignocerate  (endoplasmic reticulum)
   Genes: LIPA

84. Acyl Coenzyme A:Cholesterol O-Acyltransferase (HMR_3658), EC 2.3.1.26
   (15Z)-tetracosenoyl-CoA + cholesterol => cholesterol-ester-15-tetra + CoA  (endoplasmic reticulum)
   Genes: SOAT1

85. Steryl-Ester Acylhydrolase (HMR_3717), EC 3.1.1.13
   cholesterol-ester-15-tetra + H2O => cholesterol + H+ + nervonic acid  (endoplasmic reticulum)
   Genes: LIPA

86. Acyl Coenzyme A:Cholesterol O-Acyltransferase (HMR_3659), EC 2.3.1.26
   cholesterol + hexacosanoyl-CoA => cholesterol-ester-hexacosa + CoA  (endoplasmic reticulum)
   Genes: SOAT1

87. Steryl-Ester Acylhydrolase (HMR_3718), EC 3.1.1.13
   cholesterol-ester-hexacosa + H2O => cerotic acid + cholesterol + H+  (endoplasmic reticulum)
   Genes: LIPA

88. Acyl Coenzyme A:Cholesterol O-Acyltransferase (HMR_3660), EC 2.3.1.26
   cholesterol + hexacosenoyl-CoA => cholesterol-ester-hexecose + CoA  (endoplasmic reticulum)
   Genes: SOAT1

89. Steryl-Ester Acylhydrolase (HMR_3719), EC 3.1.1.13
   cholesterol-ester-hexecose + H2O => cholesterol + H+ + ximenic acid  (endoplasmic reticulum)
   Genes: LIPA

90. HMR_3661, EC 2.3.1.26
   cholesterol + linolenoyl-CoA => cholesterol-ester-linolen + CoA  (endoplasmic reticulum)
   Genes: SOAT1
   Evidence: PMID 2760547, 7822296, 9242919

91. HMR_3720, EC 3.1.1.13
   cholesterol-ester-linolen + H2O => cholesterol + H+ + linolenate  (endoplasmic reticulum)
   Genes: LIPA
   Evidence: PMID 11230747, 8112342

92. Acyl Coenzyme A:Cholesterol O-Acyltransferase (HMR_3662), EC 2.3.1.26
   (6Z,9Z,12Z,15Z)-octadecatetraenoyl-CoA + cholesterol => cholesterol-ester-6,9,12,15-octa + CoA  (endoplasmic reticulum)
   Genes: SOAT1

93. Steryl-Ester Acylhydrolase (HMR_3721), EC 3.1.1.13
   cholesterol-ester-6,9,12,15-octa + H2O => cholesterol + H+ + stearidonic acid  (endoplasmic reticulum)
   Genes: LIPA

94. Acyl Coenzyme A:Cholesterol O-Acyltransferase (HMR_3663), EC 2.3.1.26
   (8Z,11Z,14Z,17Z)-eicosatetraenoyl-CoA + cholesterol => cholesterol-ester-8,11,14,17-eico + CoA  (endoplasmic reticulum)
   Genes: SOAT1

95. Steryl-Ester Acylhydrolase (HMR_3722), EC 3.1.1.13
   cholesterol-ester-8,11,14,17-eico + H2O => cholesterol + H+ + omega-3-arachidonic acid  (endoplasmic reticulum)
   Genes: LIPA

96. Acyl Coenzyme A:Cholesterol O-Acyltransferase (HMR_3664), EC 2.3.1.26
   (5Z,8Z,11Z,14Z,17Z)-eicosapentaenoyl-CoA + cholesterol => cholesterol-ester-5,8,11,14,17-eico + CoA  (endoplasmic reticulum)
   Genes: SOAT1

97. Steryl-Ester Acylhydrolase (HMR_3723), EC 3.1.1.13
   cholesterol-ester-5,8,11,14,17-eico + H2O => cholesterol + EPA + H+  (endoplasmic reticulum)
   Genes: LIPA

98. Acyl Coenzyme A:Cholesterol O-Acyltransferase (HMR_3665), EC 2.3.1.26
   (7Z,10Z,13Z,16Z,19Z)-docosapentaenoyl-CoA + cholesterol => cholesterol-ester-7,10,13,16,19-docosa + CoA  (endoplasmic reticulum)
   Genes: SOAT1

99. Steryl-Ester Acylhydrolase (HMR_3724), EC 3.1.1.13
   cholesterol-ester-7,10,13,16,19-docosa + H2O => cholesterol + DPA + H+  (endoplasmic reticulum)
   Genes: LIPA

100. Acyl Coenzyme A:Cholesterol O-Acyltransferase (HMR_3666), EC 2.3.1.26
   (9Z,12Z,15Z,18Z,21Z)-tetracosapentaenoyl-CoA + cholesterol => cholesterol-ester-9,12,15,18,21-tetra + CoA  (endoplasmic reticulum)
   Genes: SOAT1

101. Steryl-Ester Acylhydrolase (HMR_3725), EC 3.1.1.13
   cholesterol-ester-9,12,15,18,21-tetra + H2O => (9Z,12Z,15Z,18Z,21Z)-TPA + cholesterol + H+  (endoplasmic reticulum)
   Genes: LIPA

102. Acyl Coenzyme A:Cholesterol O-Acyltransferase (HMR_3667), EC 2.3.1.26
   (6Z,9Z,12Z,15Z,18Z,21Z)-tetracosahexaenoyl-CoA + cholesterol => cholesterol-ester-6,9,12,15,18,21-tetra + CoA  (endoplasmic reticulum)
   Genes: SOAT1

103. Steryl-Ester Acylhydrolase (HMR_3726), EC 3.1.1.13
   cholesterol-ester-6,9,12,15,18,21-tetra + H2O => (6Z,9Z,12Z,15Z,18Z,21Z)-THA + cholesterol + H+  (endoplasmic reticulum)
   Genes: LIPA

104. Acyl Coenzyme A:Cholesterol O-Acyltransferase (HMR_3668), EC 2.3.1.26
   (4Z,7Z,10Z,13Z,16Z,19Z)-docosahexaenoyl-CoA + cholesterol => cholesterol-ester-4,7,10,13,16,19-doco + CoA  (endoplasmic reticulum)
   Genes: SOAT1

105. Steryl-Ester Acylhydrolase (HMR_3727), EC 3.1.1.13
   cholesterol-ester-4,7,10,13,16,19-doco + H2O => cholesterol + DHA + H+  (endoplasmic reticulum)
   Genes: LIPA

106. Acyl Coenzyme A:Cholesterol O-Acyltransferase (HMR_3669), EC 2.3.1.26
   (11Z,14Z,17Z)-eicosatrienoyl-CoA + cholesterol => cholesterol-ester-11,14,17-eico + CoA  (endoplasmic reticulum)
   Genes: SOAT1

107. Steryl-Ester Acylhydrolase (HMR_3728), EC 3.1.1.13
   cholesterol-ester-11,14,17-eico + H2O => (11Z,14Z,17Z)-eicosatrienoic acid + cholesterol + H+  (endoplasmic reticulum)
   Genes: LIPA

108. Acyl Coenzyme A:Cholesterol O-Acyltransferase (HMR_3670), EC 2.3.1.26
   13,16,19-docosatrienoyl-CoA + cholesterol => cholesterol-ester-13,16,19-doco + CoA  (endoplasmic reticulum)
   Genes: SOAT1

109. Steryl-Ester Acylhydrolase (HMR_3729), EC 3.1.1.13
   cholesterol-ester-13,16,19-doco + H2O => 13,16,19-docosatrienoic acid + cholesterol + H+  (endoplasmic reticulum)
   Genes: LIPA

110. HMR_3671, EC 2.3.1.26
   10,13,16,19-docosatetraenoyl-CoA + cholesterol => cholesterol-ester-10,13,16,19-docosa + CoA  (endoplasmic reticulum)
   Genes: SOAT1

111. HMR_3672, EC 2.3.1.26
   12,15,18,21-tetracosatetraenoyl-CoA + cholesterol => cholesterol-ester-12,15,18,21-tetracosa + CoA  (endoplasmic reticulum)
   Genes: SOAT1

112. HMR_3673, EC 2.3.1.26
   cholesterol + linoleoyl-CoA => cholesterol-ester-lin + CoA  (endoplasmic reticulum)
   Genes: SOAT1
   Evidence: PMID 2760547, 7822296, 9242919

113. HMR_3732, EC 3.1.1.13
   cholesterol-ester-lin + H2O => cholesterol + H+ + linoleate  (endoplasmic reticulum)
   Genes: LIPA
   Evidence: PMID 11230747, 8112342

114. HMR_3674, EC 2.3.1.26
   cholesterol + gamma-linolenoyl-CoA => cholesterol-ester-gamma-lin + CoA  (endoplasmic reticulum)
   Genes: SOAT1
   Evidence: PMID 2760547, 7822296, 9242919

115. HMR_3733, EC 3.1.1.13
   cholesterol-ester-gamma-lin + H2O => cholesterol + gamma-linolenate + H+  (endoplasmic reticulum)
   Genes: LIPA
   Evidence: PMID 11230747, 8112342

116. Acyl Coenzyme A:Cholesterol O-Acyltransferase (HMR_3675), EC 2.3.1.26
   cholesterol + dihomo-gamma-linolenoyl-CoA => cholesterol-ester-dihomo-gamma + CoA  (endoplasmic reticulum)
   Genes: SOAT1

117. Steryl-Ester Acylhydrolase (HMR_3734), EC 3.1.1.13
   cholesterol-ester-dihomo-gamma + H2O => cholesterol + dihomo-gamma-linolenate + H+  (endoplasmic reticulum)
   Genes: LIPA

118. HMR_3676, EC 2.3.1.26
   arachidonyl-CoA + cholesterol => cholesterol-ester-arach + CoA  (endoplasmic reticulum)
   Genes: SOAT1
   Evidence: PMID 2760547, 7822296, 9242919

119. HMR_3735, EC 3.1.1.13
   cholesterol-ester-arach + H2O => arachidonate + cholesterol + H+  (endoplasmic reticulum)
   Genes: LIPA
   Evidence: PMID 11230747, 8112342

120. Acyl Coenzyme A:Cholesterol O-Acyltransferase (HMR_3677), EC 2.3.1.26
   (7Z,10Z,13Z,16Z)-docosatetraenoyl-CoA + cholesterol => cholesterol-ester-7,10,13,16-docosa + CoA  (endoplasmic reticulum)
   Genes: SOAT1

121. Steryl-Ester Acylhydrolase (HMR_3736), EC 3.1.1.13
   cholesterol-ester-7,10,13,16-docosa + H2O => adrenic acid + cholesterol + H+  (endoplasmic reticulum)
   Genes: LIPA

122. Acyl Coenzyme A:Cholesterol O-Acyltransferase (HMR_3678), EC 2.3.1.26
   (9Z,12Z,15Z,18Z)-tetracosatetraenoyl-CoA + cholesterol => cholesterol-ester-9,12,15,18-tetraco + CoA  (endoplasmic reticulum)
   Genes: SOAT1

123. Steryl-Ester Acylhydrolase (HMR_3737), EC 3.1.1.13
   cholesterol-ester-9,12,15,18-tetraco + H2O => (9Z,12Z,15Z,18Z)-TTA + cholesterol + H+  (endoplasmic reticulum)
   Genes: LIPA

124. Acyl Coenzyme A:Cholesterol O-Acyltransferase (HMR_3679), EC 2.3.1.26
   (6Z,9Z,12Z,15Z,18Z)-tetracosapentaenoyl-CoA + cholesterol => cholesterol-ester-6,9,12,15,18-tetraco + CoA  (endoplasmic reticulum)
   Genes: SOAT1

125. Steryl-Ester Acylhydrolase (HMR_3738), EC 3.1.1.13
   cholesterol-ester-6,9,12,15,18-tetraco + H2O => (6Z,9Z,12Z,15Z,18Z)-TPA + cholesterol + H+  (endoplasmic reticulum)
   Genes: LIPA

126. Acyl Coenzyme A:Cholesterol O-Acyltransferase (HMR_3680), EC 2.3.1.26
   (4Z,7Z,10Z,13Z,16Z)-docosapentaenoyl-CoA + cholesterol => cholesterol-ester-4,7,10,13,16-docosa + CoA  (endoplasmic reticulum)
   Genes: SOAT1

127. Steryl-Ester Acylhydrolase (HMR_3739), EC 3.1.1.13
   cholesterol-ester-4,7,10,13,16-docosa + H2O => (4Z,7Z,10Z,13Z,16Z)-DPA + cholesterol + H+  (endoplasmic reticulum)
   Genes: LIPA

128. Acyl Coenzyme A:Cholesterol O-Acyltransferase (HMR_3681), EC 2.3.1.26
   (11Z,14Z)-eicosadienoyl-CoA + cholesterol => cholesterol-ester-11,14-eicosa + CoA  (endoplasmic reticulum)
   Genes: SOAT1

129. Steryl-Ester Acylhydrolase (HMR_3740), EC 3.1.1.13
   cholesterol-ester-11,14-eicosa + H2O => (11Z,14Z)-eicosadienoic acid + cholesterol + H+  (endoplasmic reticulum)
   Genes: LIPA

130. Acyl Coenzyme A:Cholesterol O-Acyltransferase (HMR_3682), EC 2.3.1.26
   (13Z,16Z)-docosadienoyl-CoA + cholesterol => cholesterol-ester-13,16-docosa + CoA  (endoplasmic reticulum)
   Genes: SOAT1

131. Steryl-Ester Acylhydrolase (HMR_3741), EC 3.1.1.13
   cholesterol-ester-13,16-docosa + H2O => (13Z,16Z)-docosadienoic acid + cholesterol + H+  (endoplasmic reticulum)
   Genes: LIPA

132. HMR_3683, EC 2.3.1.26
   10,13,16-docosatrienoyl-CoA + cholesterol => cholesterol-ester-10,13,16-docosa + CoA  (endoplasmic reticulum)
   Genes: SOAT1